AGORA2 Klebsiella pneumoniae VAKPC297: Pyruvate metabolism
Organism: Klebsiella pneumoniae VAKPC297
38 reactions and 91 genes.
Reactions are grouped by the subsystem they have in other AGORA2 strains.

1. S-(2-Hydroxyacyl)glutathione hydrolase (2HAGH)
   H2O + S-(2-Hydroxyacyl)glutathione ⇌ 2-Hydroxy carboxylate + Reduced glutathione  (cytoplasm)
   Genes: WP_002916589.1

2. Lactoylglutathione Lyase (LGTHL), EC 4.4.1.5
   Reduced glutathione + methylglyoxal → (R)-S-lactoylglutathionate(1-)  (cytoplasm)
   Genes: HK45_RS20820 or WP_002907764.1

3. Hydroxyacylglutathione Hydrolase (GLYOX), EC 3.1.2.6
   H2O + (R)-S-lactoylglutathionate(1-) → Reduced glutathione + H+ + D-lactate  (cytoplasm)
   Genes: WP_004152035.1 or HK45_RS04875 or WP_002916589.1

4. D-Lactate dehydrogenase irreversible (D_LACD), EC 1.1.2.4, 1.1.2.5
   2 Ferricytochrome c + D-lactate → 2 Ferrocytochrome C + 2 H+ + Pyruvate  (cytoplasm)
   Genes: HK45_RS14940 or HK45_RS02570 or WP_002912827.1

5. 2-aceto-2-hydroxybutanoate synthase (ACHBS), EC 2.2.1.6
   2-Oxobutanoate + H+ + Pyruvate → (S)-2-Aceto-2-hydroxybutanoate + CO2  (cytoplasm)
   Genes: WP_004151180.1 or WP_002915043.1

6. acetylenedicarboxylate carboxy-lyase (pyruvate-forming) (ACTLDCCL)
   Acetylenedicarboxylate + H2O + H+ ⇌ CO2 + Pyruvate  (cytoplasm)
   Genes: WP_002915869.1

7. 4-hydroxy-2-oxohexanoate pyruvate-lyase (propanal-forming) (HOHPL)
   Propanal + Pyruvate ⇌ 4-Hydroxy-2-oxohexanoate  (cytoplasm)
   Genes: WP_004151836.1 or HK45_RS24940

8. D-Lactate Dehydrogenase (LDH_D), EC 1.1.1.28
   D-lactate + NAD+ ⇌ H+ + NADH + Pyruvate  (cytoplasm)
   Genes: WP_002912827.1 or HK45_RS14940 or HK45_RS02570 or HK45_RS14940 or HK45_RS02570 or WP_002912827.1

9. pyruvate formate lyase (PFL), EC 2.3.1.54
   CoA + Pyruvate → Acetyl-CoA + Formate  (cytoplasm)
   Genes: HK45_RS21790 or HK45_RS08315 or HK45_RS12705 or HK45_RS07485 or HK45_RS07490 or HK45_RS21795

10. acetaldehyde dehydrogenase (acetylating) (ACALD), EC 1.2.1.10
   Acetaldehyde + CoA + NAD+ ⇌ Acetyl-CoA + H+ + NADH  (cytoplasm)
   Genes: WP_002908597.1 or HK45_RS01130 or HK45_RS07760

11. Acetyl-CoA:carbon-dioxide ligase (ADP-forming) (ACCOACL), EC 6.4.1.2
   Acetyl-CoA + Carboxybiotin-carboxyl-carrier protein → Holocarboxylase (biotin covalent bound to Lys residue of apoC) + Malonyl-CoA  (cytoplasm)
   Genes: HK45_RS26740 and HK45_RS16645

12. Pyruvate-flavodoxin oxidoreductase (EC 1.2.7.-) (POR4), EC 1.2.7.1
   Acetyl-CoA + CO2 + Reduced ferredoxin ⇌ CoA + Oxidized ferredoxin + H+ + Pyruvate  (cytoplasm)
   Genes: HK45_RS02555

13. pyruvate oxidase (POX), EC 1.2.2.2
   H2O + Pyruvate + Ubiquinone-8 → Acetate + CO2 + Ubiquinol-8  (cytoplasm)
   Genes: HK45_RS26205

14. acetate kinase (ACKr), EC 2.7.2.1
   Acetate + ATP ⇌ Acetyl phosphate + ADP  (cytoplasm)
   Genes: HK45_RS26845 or HK45_RS12710 or WP_002913195.1 or HK45_RS12710 or WP_002915859.1

15. acylphosphatase (2) (ACYP_2), EC 3.6.1.7
   Acetyl phosphate + H2O → Acetate + H+ + phosphate  (cytoplasm)
   Genes: HK45_RS24110

16. phosphotransacetylase (PTAr), EC 2.3.1.8
   Acetyl-CoA + phosphate ⇌ Acetyl phosphate + CoA  (cytoplasm)
   Genes: WP_002913196.1 or HK45_RS26840 or WP_002913722.1

17. pyruvate decarboxylase (PYRDC), EC 4.1.1.1
   H+ + Pyruvate → Acetaldehyde + CO2  (cytoplasm)
   Genes: HK45_RS26570 or HK45_RS26570

18. pyruvate oxidase (PYROX), EC 1.2.3.3
   H+ + O2 + phosphate + Pyruvate → Acetyl phosphate + CO2 + Hydrogen peroxide  (cytoplasm)
   Genes: WP_002896406.1

19. Formate-hydrogen lyase (FHL), EC 1.2.1.2, 1.12.1.2
   Formate + H+ → CO2 + Hydrogen  (cytoplasm)

20. D-lactate dehydrogenase (LDH_D2), EC 1.1.2.4
   D-lactate + Ubiquinone-8 → Pyruvate + Ubiquinol-8  (cytoplasm)
   Genes: WP_002912827.1 or HK45_RS02570 or HK45_RS14940

21. L-Citramalyl-CoA hydro-lyase (3SCITMCOAHL)
   (3S)-citramalyl-CoA(5-) ⇌ H2O + itaconyl-CoA(5-)  (cytoplasm)
   Genes: HK45_RS20190

22. aldehyde dehydrogenase (aminoacetaldehyde, nad[c]) (AACGLYDH), EC 1.2.1.3
   Aminoacetaldehyde + H2O + NAD+ ⇌ Glycine + 2 H+ + NADH  (cytoplasm)
   Genes: WP_004151810.1 or WP_004151779.1 or HK45_RS18775 or WP_004151035.1 or WP_004150814.1 or WP_004152003.1 or HK45_RS13495 or WP_004151568.1 or WP_002901243.1 or WP_002915818.1 or HK45_RS01805

23. acetoin dehydrogenase (ACTD), EC 1.1.1.5
   (R)-Acetoin + NAD+ → Diacetyl + H+ + NADH  (cytoplasm)
   Genes: HK45_RS20485

24. (R)-Acetoin racemase (ACTNR)
   (R)-Acetoin ⇌ (S)-Acetoin  (cytoplasm)
   Genes: HK45_RS05940 or HK45_RS00405 or WP_002920259.1 or HK45_RS19775

25. 2-Oxogluterate synthase (AKGS), EC 1.2.4.2, 1.8.1.4, 2.3.1.61
   CO2 + NADH + Succinyl-CoA → 2-Oxoglutarate + CoA + NAD+  (cytoplasm)
   Genes: HK45_RS12435 or HK45_RS12430 or WP_004151782.1

26. alcohol dehydrogenase (glycerol) (ALCD19), EC 1.1.1.1
   D-Glyceraldehyde + H+ + NADH ⇌ Glycerol + NAD+  (cytoplasm)
   Genes: WP_004151585.1 or HK45_RS10125 or HK45_RS07760 or WP_002886990.1 or WP_002901714.1 or HK45_RS05535 or HK45_RS03680 or WP_002901258.1 or HK45_RS0127465 or WP_004151164.1 or HK45_RS23805 or WP_004151427.1 or HK45_RS22025 or WP_020314595.1 or WP_002904422.1

27. alcohol dehydrogenase Propanal (ALCDPPAL)
   H+ + NADH + Propanal ⇌ NAD+ + 1-Propanol  (cytoplasm)
   Genes: WP_004150927.1 or HK45_RS17025

28. Dihydroxyacetone phosphotransferase (DHAPT), EC 2.7.1.121
   glycerone + Phosphoenolpyruvate → Dihydroxyacetone phosphate + Pyruvate  (cytoplasm)
   Genes: HK45_RS16985 or HK45_RS16985 or HK45_RS16985 or HK45_RS16990 or HK45_RS16985 or HK45_RS16995

29. Methylglyoxal Synthase (MGSA), EC 4.2.3.3
   Dihydroxyacetone phosphate → methylglyoxal + phosphate  (cytoplasm)
   Genes: WP_020314775.1 or HK45_RS24140

30. 2-Hydroxyethylenedicarboxylate hydro-lyase (HEDCHL)
   enol-Oxaloacetate ⇌ Acetylenedicarboxylate + H2O  (cytoplasm)
   Genes: WP_002915869.1

31. Lactaldehyde Dehydrogenase (LCADi), EC 1.2.1.22
   H2O + (S)-lactaldehyde + NAD+ → 2 H+ + L-lactate + NADH  (cytoplasm)
   Genes: HK45_RS22440 or HK45_RS02785

32. S lactate acetaldehyde lyase formate forming (LACL)
   L-lactate → Acetaldehyde + Formate  (cytoplasm)
   Genes: HK45_RS17790 or HK45_RS00415

33. L-Lactate dehydrogenase, irreversible (L_LACD)
   2 Ferricytochrome c + L-lactate → 2 Ferrocytochrome C + 2 H+ + Pyruvate  (cytoplasm)
   Genes: HK45_RS24785 or WP_002904491.1 or HK45_RS05555 or HK45_RS04065

34. L-Lactate dehydrogenase (ubiquinone) (L_LACD2), EC 1.1.2.3
   L-lactate + Ubiquinone-8 → Pyruvate + Ubiquinol-8  (cytoplasm)
   Genes: HK45_RS24785 or WP_002904491.1 or HK45_RS05555 or HK45_RS04065

35. L-Lactate dehydrogenase (menaquinone) (L_LACD3), EC 1.1.2.3
   L-lactate + Menaquinone 8 → Menaquinol 8 + Pyruvate  (cytoplasm)
   Genes: HK45_RS05555 or HK45_RS24785 or WP_002904491.1 or HK45_RS04065

36. Lactaldehyde reductase (glycolaldehyde) (LCAR2)
   glycolaldehyde + H+ + NADH ⇌ 1,2-Ethanediol + NAD+  (cytoplasm)
   Genes: WP_004151075.1 or WP_002882871.1 or HK45_RS06830

37. Malic Enzyme (NADP) (ME2), EC 1.1.1.40
   L-malate + NADP+ → CO2 + NADPH + Pyruvate  (cytoplasm)
   Genes: HK45_RS01090

38. phosphoenolpyruvate carboxylase (PPC), EC 4.1.1.31
   CO2 + H2O + Phosphoenolpyruvate → H+ + Oxaloacetate + phosphate  (cytoplasm)
   Genes: WP_004151857.1 or HK45_RS22260